Galactose metabolism in an organism or community that the file does not name
Subsystem of reconstructor (mishakula-group/BioEMMA_article), a genome-scale metabolic model of an organism or community that the file does not name. It holds 31 reactions and 43 genes.
The model file names no subsystems; reactions are grouped by the subsystem or pathway that their identifiers have in BiGG, VMH, KEGG or MetaCyc, so a group may be only a fragment of its pathway.

- D-Chondrosamine + Protein N-pros-phosphohistidine <-> D-Galactosamine 6-phosphate + Protein histidine in the cytosol. Protein-N(Pai)-Phosphohistidine:D-Galactosamine N(Pai)-Phosphotransferase (EC 2.7.1.69), encoded by eco:b3138 or psi:S70_08800 or eco:b3139 or eco:b3140.
- N-Acetyl-D-galactosamine 6-phosphate + H2O <-> Acetate + D-Galactosamine 6-phosphate in the cytosol. N-Acetyl-D-galactosamine 6-phosphate amidohydrolase (EC 3.5.1.25), encoded by ecj:JW5527.
- H2O + D-Galactosamine 6-phosphate <-> D-Tagatose 6-phosphate + NH3 in the cytosol. rxn11877 (EC 5.3.1.-), encoded by edh:EcDH1_0564.
- NAD + Galactitol 1-phosphate <-> NADH + H+ + D-Tagatose 6-phosphate in the cytosol. Galactitol-1-phosphate:NAD oxidoreductase (EC 1.1.1.-, 1.1.1.251), encoded by eco:b2091.
- CTP + D-Tagatose 6-phosphate <-> H+ + CDP + D-Tagatose 1,6-biphosphate in the cytosol. CTP:D-Tagatose 6-phosphate 1-phosphotransferase (EC 2.7.1.11), encoded by eco:b3916 or eco:b1723.
- D-Tagatose 1,6-biphosphate <-> Glycerone-phosphate + Glyceraldehyde3-phosphate in the cytosol. D-Tagatose 1,6-Bisphosphate D-Glyceraldehyde-3-Phosphate-Lyase (Glycerone-Phosphate-Forming) (EC 4.1.2.40), encoded by eco:b3132 or eco:b2096 or eco:b2095 or gog:C1280_13630 or eco:b3137.
- 2-Dehydro-3-deoxy-D-galactonate 6-phosphate <-> Pyruvate + Glyceraldehyde3-phosphate in the cytosol. 2-Dehydro-3-Deoxy-D-Galactonate-6-Phosphate D-Glyceraldehyde-3-Phosphate-Lyase (Pyruvate-Forming) (EC 4.1.2.21, 4.1.2.55), encoded by eco:b4477.
- ITP + D-Tagatose 6-phosphate <-> H+ + IDP + D-Tagatose 1,6-biphosphate in the cytosol. ITP:D-Tagatose 6-phosphate 1-phosphotransferase (EC 2.7.1.11), encoded by eco:b3916 or eco:b1723.
- UTP + D-Tagatose 6-phosphate <-> UDP + H+ + D-Tagatose 1,6-biphosphate in the cytosol. UTP:D-Tagatose 6-phosphate 1-phosphotransferase (EC 2.7.1.11), encoded by eco:b3916 or eco:b1723.
- ATP + D-Tagatose 6-phosphate <-> ADP + H+ + D-Tagatose 1,6-biphosphate in the cytosol. ATP:D-tagatose-6-phosphate 1-phosphotransferase (EC 2.7.1.11, 2.7.1.144, 2.7.1.56), encoded by eco:b3916 or eco:b1723.
- Dulcose + Protein N-pros-phosphohistidine <-> Galactitol 1-phosphate + Protein histidine in the cytosol. Protein-N(pai)-phosphohistidine:sugar N(pai)-phosphotransferase (EC 2.7.1.69), encoded by eco:b4565 or ecj:JW2076 or eco:b2094 or eco:b4302 or eco:b2093 or eco:b4304.
- beta-Lactose + Protein N-pros-phosphohistidine <-> Lactose-6-phosphate + Protein histidine in the cytosol. Protein-N(pai)-phosphohistidine:sugar N(pai)-phosphotransferase (EC 2.7.1.69), encoded by csb:CLSA_c41100 or lalw:BTM29_01680.
- N-Acetyl-beta-D-galactosamine + Protein N-pros-phosphohistidine <-> N-Acetyl-D-galactosamine 6-phosphate + Protein histidine in the cytosol. Protein-N(pai)-phosphohistidine:N-Acetyl-D-galactosamine N(pai)-phosphotransferase (EC 2.7.1.69), encoded by eco:b3133 or edh:EcDH1_0571 or psi:S70_08800.
- UDP-glucose <-> UDP-galactose in the cytosol. 4-epimerase (EC 5.1.3.2), encoded by eco:b0759 or sace:GIY23_15865 or ttr:Tter_1848 or palg:HFP57_15710.
- UDP-galactose <-> UDP-D-galacto-1,4-furanose in the cytosol. UDP-D-galactopyranose furanomutase (EC 5.4.99.9), encoded by eco:b2036.
- D-Galactose 1-phosphate + UDP-glucose <-> UDP-galactose + Glucose-1-phosphate in the cytosol. UDPglucose:alpha-D-galactose-1-phosphate uridylyltransferase (EC 2.7.7.12), encoded by eco:b0758.
- H2O + beta-Lactose <-> beta D-Galactose + ALPHA-D-GLUCOSE in the cytosol. Lactose galactohydrolase (EC 3.2.1.108), encoded by eco:b3077 or eco:b0344 or eco:b3076 or kpnk:BN49_2708.
- Sucrose + H2O <-> D-Fructose + ALPHA-D-GLUCOSE in the cytosol. Sucrose Alpha-Glucohydrolase (EC 3.2.1.10, 3.2.1.20, 3.2.1.26), encoded by sna:Snas_3307 or ecj:JW0393 or kpj:N559_3834 or saca:FFV09_16835.
- Stachyose + H2O <-> Manninotriose + D-Fructose in the cytosol. Stachyose Fructohydrolase (EC 3.2.1.26), encoded by kpj:N559_3834.
- Melitose + H2O <-> Melibiose + D-Fructose in the cytosol. Raffinose Fructohydrolase (EC 3.2.1.26), encoded by kpj:N559_3834.
- H2O + Melibiose <-> alpha-D-Galactose + ALPHA-D-GLUCOSE in the cytosol. Melibiose Galactohydrolase (EC 3.2.1.22), encoded by eco:b4119.
- H2O + Melitose <-> Sucrose + alpha-D-Galactose in the cytosol. R06070 (EC 3.2.1.-, 3.2.1.22), encoded by eco:b4119.
- H2O + Stachyose <-> Melitose + alpha-D-Galactose in the cytosol. R03634 (EC 3.2.1.22), encoded by eco:b4119.
- H2O + Manninotriose <-> Galactose + Melibiose in the cytosol. Manninotriose Galactohydrolase (EC 3.2.1.22), encoded by eco:b4119.
- Galactosylglycerol + H2O <-> Glycerol + Galactose in the cytosol. Galactosylglycerol Galactohydrolase (EC 3.2.1.22), encoded by eco:b4119.
- Melibiitol + H2O <-> Galactose + Sorbitol in the cytosol. Melibiitol Galactohydrolase (EC 3.2.1.22), encoded by eco:b4119.
- Epimelibiose + H2O <-> D-Mannose + Galactose in the cytosol. Epimelibiose Galactohydrolase (EC 3.2.1.22), encoded by eco:b4119.
- Galactinol + H2O <-> Galactose + L-Inositol in the cytosol. 3-O-Alpha-D-Galactosyl-1D-Myo-Inositol Galactohydrolase (EC 3.2.1.22), encoded by eco:b4119.
- ATP + Galactose <-> ADP + H+ + D-Galactose 1-phosphate in the cytosol. ATP:D-galactose 1-phosphotransferase (EC 2.7.1.6), encoded by eco:b0757.
- D-Galactonate -> H2O + 2-Dehydro-3-deoxy-D-galactonate in the cytosol. D-Galactonate hydro-lyase (EC 4.2.1.6), encoded by eco:b4478.
- 2-Dehydro-3-deoxy-D-galactonate + ATP <-> 2-Dehydro-3-deoxy-D-galactonate 6-phosphate + ADP + H+ in the cytosol. ATP:2-dehydro-3-deoxy-galactonokinase (EC 2.7.1.178, 2.7.1.58), encoded by eco:b3693.

Genes: eco:b3138, psi:S70_08800, eco:b3139, eco:b3140, eco:b0759, sace:GIY23_15865, ttr:Tter_1848, palg:HFP57_15710, eco:b4565, ecj:JW2076, eco:b2094, eco:b4302, eco:b2093, eco:b4304, sna:Snas_3307, ecj:JW0393, kpj:N559_3834, saca:FFV09_16835, csb:CLSA_c41100, lalw:BTM29_01680, eco:b3132, eco:b2096, eco:b2095, gog:C1280_13630, eco:b3137, ecj:JW5527, eco:b3133, edh:EcDH1_0571, eco:b3693, eco:b3077, eco:b0344, eco:b3076, kpnk:BN49_2708, edh:EcDH1_0564, eco:b2036, eco:b4119, eco:b2091, eco:b4477, eco:b3916, eco:b1723, eco:b4478, eco:b0758, eco:b0757